One subsystem of 17453 (SBRG/Pseudomonas_putida_GEMs), a genome-scale metabolic model of an organism or community that the file does not name: 10 reactions and 9 genes.
The model file names no subsystems; reactions are grouped by the subsystem or pathway that their identifiers have in BiGG, VMH, KEGG or MetaCyc, so a group may be only a fragment of its pathway.

reaction | equation | compartment | EC | gene rule | PMID
TNT nitroreductase 4 Hydroxylamino 2 6 dinitrotoluene | H+ + 2 NADPH + 2 4 6 Trinitrotoluene -> 4 Hydroxylamino 2 6 dinitrotoluene + H2O + 2 NADP+ | cytosol | - | PP_1254 or PP_0920 or PP_1478 or PP_3173 | -
2 4 6 dinitrotoluene meisenheimer dihydrideTNT derived hydroxylamines condensation | 4 Hydroxylamino 2 6 dinitrotoluene + 2 4 6 trinitrotoluene Meisenheimer dihydride complex -> N N bis 3 5 dinitrotolyl amine + H2O + Nitrite | cytosol | - | PP_s0001 | -
N N bis 3 5 dinitrotolyl amine extrusion pump | N N bis 3 5 dinitrotolyl amine [cytosol] + H+ [compartment p] -> N N bis 3 5 dinitrotolyl amine [extracellular space] + H+ [cytosol] | several | - | PP_3425 and PP_3426 and PP_3427 | -
TNT nitroreductase 4 Hydroxylamino 2 6 dinitrotoluene | H+ + 2 NADH + 2 4 6 Trinitrotoluene -> 4 Hydroxylamino 2 6 dinitrotoluene + H2O + 2 NAD+ | cytosol | - | nfnB [PP_2432] | -
TNT nitroreductase 2 Hydroxylamino 4 6 dinitrotoluene | H+ + 2 NADPH + 2 4 6 Trinitrotoluene -> 2 Hydroxylamino 4 6 dinitrotoluene + H2O + 2 NADP+ | cytosol | - | PP_1254 or PP_0920 or PP_1478 or PP_3173 | -
2 4 6 dinitrotoluene meisenheimer dihydrideTNT derived hydroxylamines condensation | 2 Hydroxylamino 4 6 dinitrotoluene + 2 4 6 trinitrotoluene Meisenheimer dihydride complex -> N 2 methyl 3 5 dinitrophenyl 4 methyl 3 5 dinitroaniline + H2O + Nitrite | cytosol | - | PP_s0001 | -
N 2 methyl 3 5 dinitrophenyl 4 methyl 3 5 dinitroaniline extrusion pump | N 2 methyl 3 5 dinitrophenyl 4 methyl 3 5 dinitroaniline [cytosol] + H+ [compartment p] -> N 2 methyl 3 5 dinitrophenyl 4 methyl 3 5 dinitroaniline [extracellular space] + H+ [cytosol] | several | - | PP_3425 and PP_3426 and PP_3427 | -
TNT nitroreductase Meisenheimer monohydride complex forming | H+ + NADPH + 2 2 4 6 Trinitrotoluene -> NADP+ + 2 2 4 6 Trinitrotoluene Meisenheimer monohydride complex | cytosol | - | PP_0920 | -
TNT nitroreductase Meisenheimer dihydride complex forming | H+ + NADPH + 2 2 4 6 Trinitrotoluene Meisenheimer monohydride complex -> NADP+ + 2 2 4 6 trinitrotoluene Meisenheimer dihydride complex | cytosol | - | PP_0920 | -
2 4 6 trinitrotoluene extrusion pump | H+ [compartment p] + 2 4 6 Trinitrotoluene [cytosol] -> H+ [cytosol] + 2 4 6 Trinitrotoluene [extracellular space] | several | - | PP_3425 and PP_3426 and PP_3427 | -

Subsystem: Xenobiotic tolerance